One subsystem of Lactobacillus sp. WDC04 (Tjmoutinho/Lactobacillus), a genome-scale metabolic model of Paucilactobacillus wasatchensis: 3 reactions and 3 genes.
The model file names no subsystems; reactions are grouped by the subsystem or pathway that their identifiers have in BiGG, VMH, KEGG or MetaCyc, so a group may be only a fragment of its pathway.

1. rxn03366, EC 1.2.1.-
   H2O + NADP + 5-(2'-Formylethyl)-4,6-dihydroxypicolinate ⇌ NADPH + 2 H+ + 5-(2'-Carboxyethyl)-4,6-dihydroxypicolinate  (cytosol)
   Genes: 1335616_._4_._peg_._111 or 1335616_._4_._peg_._716

2. rxn03365, EC 1.2.1.-
   H2O + NAD + 5-(2'-Formylethyl)-4,6-dihydroxypicolinate ⇌ NADH + 2 H+ + 5-(2'-Carboxyethyl)-4,6-dihydroxypicolinate  (cytosol)
   Genes: 1335616_._4_._peg_._111 or 1335616_._4_._peg_._716

3. Indole-3-acetamide amidohydrolase, EC 3.5.1.4
   H2O + Indole-3-acetamide → NH3 + Indoleacetate  (cytosol)
   Genes: 1335616_._4_._peg_._816

Genes: 1335616_._4_._peg_._111, 1335616_._4_._peg_._716, 1335616_._4_._peg_._816

Subsystem: Tryptophan metabolism